Model Exported from COBRA Toolbox (emilpaulitz/PCM): MetaCyc:urea cycle
Organism: Arabidopsis thaliana
5 reactions and 6 genes.

reaction | equation | compartment | EC | gene rule | PMID
R07641: rxn07456 | 2 Adenosine 5-triphosphate + Ammonia + Bicarbonate -> 2 Adenosine 5-diphosphate + Orthophosphate + 2 H+, proton + Carbamoyl phosphate | chloroplast | 6.3.5.5 | LOC116253733 or LOC116254216 or lcl_NC_045142.1_prot_XP_031485292.1_871 | -
R01086: 2-(Nomega-L-arginino)succinate arginine-lyase (fumarate-forming) | N-(L-Arginino)succinate <-> L-Arginine + 2 H+, proton + Fumarate | chloroplast | 4.3.2.1 | - | -
R00551: L-arginine amidinohydrolase | H2O, water + L-Arginine <-> L-Ornithine + Urea | chloroplast | 3.5.3.1 | ARGAH2 [At4g08870] | -
R01398: Carbamoyl-phosphate:L-ornithine carbamoyltransferase | L-Ornithine + Carbamoyl phosphate <-> Orthophosphate + L-Citrulline | chloroplast | 2.1.3.3 | - | -
R01954: L-Citrulline:L-aspartate ligase (AMP-forming) | Adenosine 5-triphosphate + Aspartate + L-Citrulline -> Diphosphate, Pyrophosphate + Adenosine 5-monophosphate + N-(L-Arginino)succinate | chloroplast | 6.3.4.5 | LOC116250747 or lcl_NC_045140.1_prot_XP_031480524.1_170 | -